Methylglyoxal Metabolism in Escherichia coli (genome 562.58214)
Subsystem of BiGGr 562_58214, a genome-scale metabolic model of Escherichia coli (genome 562.58214). It holds 9 reactions and 12 genes.
The model file names no subsystems; reactions are grouped by the subsystem or pathway that their identifiers have in BiGG, VMH, KEGG or MetaCyc, so a group may be only a fragment of its pathway.

1. methylglyoxal synthase, EC 4.2.3.3
   glycerone phosphate(2-) → methylglyoxal + phosphate  (cytosol)
   Genes: FOMECMBE_01115

2. lactoylglutathione lyase, EC 4.4.1.5
   glutathionate(1-) + methylglyoxal → (R)-S-lactoylglutathionate(1-)  (cytosol)
   Genes: FOMECMBE_00470

3. hydroxyacylglutathione hydrolase, EC 3.1.2.6
   H2O + (R)-S-lactoylglutathionate(1-) → glutathionate(1-) + hydron + (R)-lactate  (cytosol)
   Genes: FOMECMBE_01983

4. aldose reductase (methylglyoxal), EC 1.1.1, 1.1.1.-
   hydron + methylglyoxal + NADPH(4-) → hydroxyacetone + NADP(3-)  (cytosol)
   Genes: FOMECMBE_03587 or FOMECMBE_01988 or FOMECMBE_00337 or FOMECMBE_03596 or (FOMECMBE_01833 and FOMECMBE_01836)

5. L-Lactaldehyde:NADP+ 1-oxidoreductase, EC 1.1.1.283, 1.2.1.49
   hydron + methylglyoxal + NADPH(4-) → (S)-lactaldehyde + NADP(3-)  (cytosol)

6. D-Lactaldehyde:NAD+ 1-oxidoreductase, EC 1.1.1.78, 1.1.1.79
   hydron + methylglyoxal + NADH(2-) → (R)-lactaldehyde + NAD(1-)  (cytosol)
   Genes: FOMECMBE_02646

7. aldose reductase (methylglyoxal) (nadh)
   hydron + methylglyoxal + NADH(2-) → hydroxyacetone + NAD(1-)  (cytosol)
   Genes: FOMECMBE_00348

8. glyoxalase III, EC 4.2.1.130
   H2O + methylglyoxal → hydron + (R)-lactate  (cytosol)
   Genes: FOMECMBE_00142

9. Aminoacetone:oxygen oxidoreductase(deaminating)(flavin-containing), EC 1.4.3.21, 1.4.3.4, 1.4.3.6
   ammonioacetone + H2O + dioxygen → hydrogen peroxide + methylglyoxal + ammonium  (cytosol)

Genes: FOMECMBE_01115, FOMECMBE_00470, FOMECMBE_00142, FOMECMBE_01983, FOMECMBE_03587, FOMECMBE_01988, FOMECMBE_00337, FOMECMBE_03596, FOMECMBE_01833, FOMECMBE_01836, FOMECMBE_02646, FOMECMBE_00348